One subsystem of Path2Models BMID000000140905, a genome-scale metabolic model of Homo sapiens: 6 reactions and 12 genes.
The model assigns no subsystems; reactions are grouped by the KEGG pathway of their KEGG reaction, so a group may be only a fragment of its pathway. Arrows are two-way because the pipeline did not curate directions.

reaction | equation | compartment | EC | gene rule | PMID
Acetyl-CoA:acetyl-CoA C-acetyltransferase | CoA + acetoacetyl-CoA(4-) ⇌ 2 acetyl-CoA(4-) | intracellular | 2.3.1.16, 2.3.1.9 | ACAT1 or ACAT2 | -
acetaldehyde:NAD+ oxidoreductase (CoA-acetylating) | H(+) + NADH(2-) + acetyl-CoA(4-) ⇌ CoA + acetaldehyde + NAD(+) | intracellular | 1.2.1.10 | MetaCyc_HS00182_MONOMER or MetaCyc_HS03133_MONOMER or MetaCyc_HS05686_MONOMER or MetaCyc_HS06276_MONOMER or MetaCyc_HS17339_MONOMER | -
(S)-3-Hydroxybutanoyl-CoA:NADP+ oxidoreductase | H(+) + acetoacetyl-CoA(4-) + NADPH ⇌ (S)-3-hydroxybutanoyl-CoA(4-) + NADP(+) | intracellular | 1.1.1.157, 1.1.1.35 | EHHADH or HADH | -
(S)-3-Hydroxybutanoyl-CoA hydro-lyase | H2O + crotonoyl-CoA(4-) ⇌ (S)-3-hydroxybutanoyl-CoA(4-) | intracellular | 4.2.1.-, 4.2.1.116, 4.2.1.17, 4.2.1.55 | ECHS1 or EHHADH or HADHA | -
Glutaconyl-1-CoA carboxy-lyase | H(+) + trans-glutaconyl-CoA ⇌ CO(2) + crotonoyl-CoA(4-) | intracellular | 1.3.8.6, 4.1.1.70 | MetaCyc_HS02769_MONOMER | -
4-Hydroxybenzoyl-CoA hydrolase | H2O + 4-hydroxybenzoyl-CoA(4-) ⇌ H(+) + CoA + 4-hydroxybenzoate | intracellular | 3.1.2.23 | - | -

Subsystem: Benzoate degradation